Pathway: Tryptophan metabolism - Elizabethkingia anophelis FMS-007
KEGG pathway emn00380
Organism: Elizabethkingia anophelis FMS-007 (Prokaryotes > Bacteria > Bacteroidota > Elizabethkingia)
The steps and any description are KEGG's general ones. This genome's genes are matched to them by orthology.
Class: Metabolism > Amino acid metabolism

## Reactions
- L-Tryptophan => Indole. L-Tryptophan + H2O <=> Indole + Pyruvate + Ammonia (R00673, EC 4.1.99.1). Catalysed by tryptophanase: tnaA (M876_17465).
- 3-Hydroxyanthranilate => Cinnavalininate. 2 3-Hydroxyanthranilate + 4 Oxygen <=> Cinnavalininate + 2 Superoxide + 2 Hydrogen peroxide + 2 H+ (R02670, EC 1.11.1.21, 1.11.1.6). Catalysed by catalase: M876_16015; catalase-peroxidase: M876_06495.
- 2-Oxoadipate => Glutaryl-CoA. 2-Oxoadipate + CoA + NAD+ <=> Glutaryl-CoA + CO2 + NADH + H+ (R01933, EC 1.2.1.-). Catalysed by dihydrolipoyl dehydrogenase: M876_02805, M876_09045, M876_09745; 2-oxoglutarate dehydrogenase E2 component (dihydrolipoamide succinyltransferase): M876_06865, M876_09320.
- Glutaryl-CoA => Crotonoyl-CoA. Glutaryl-CoA + Electron-transferring flavoprotein <=> Crotonoyl-CoA + Reduced electron-transferring flavoprotein + CO2 (R02488, EC 1.3.8.6). Catalysed by glutaryl-CoA dehydrogenase: M876_02865, M876_08540.
- (S)-3-Hydroxybutanoyl-CoA => Acetoacetyl-CoA. (S)-3-Hydroxybutanoyl-CoA + NAD+ <=> Acetoacetyl-CoA + NADH + H+ (R01975, EC 1.1.1.35). Catalysed by 3-hydroxyacyl-CoA dehydrogenase: M876_02675.
- Acetoacetyl-CoA => Acetyl-CoA. 2 Acetyl-CoA <=> CoA + Acetoacetyl-CoA (R00238, EC 2.3.1.9). Catalysed by acetyl-CoA C-acetyltransferase: M876_02800, M876_02815, M876_08365.
